Path2Models BMID000000140443: Benzoxazinoid biosynthesis
Organism: Streptococcus pneumoniae serotype 4 (strain ATCC BAA-334 / TIGR4)
1 reaction and 3 genes.
The model assigns no subsystems; reactions are grouped by the KEGG pathway of their KEGG reaction, so a group may be only a fragment of its pathway. Arrows are two-way because the pipeline did not curate directions.

- indole + D-glyceraldehyde 3-phosphate <=> (1S,2R)-1-C-(indol-3-yl)glycerol 3-phosphate(2-) in the intracellular. (1S,2R)-1-C-(indol-3-yl)glycerol 3-phosphate D-glyceraldehyde-3-phosphate-lyase (EC 4.1.2.8, 4.2.1.20), encoded by SP_1811 or MetaCyc_GHGN_1819_MONOMER or MetaCyc_GHGN_1820_MONOMER. KEGG R02340.